One subsystem of Agrobacterium_tumefaciens_str._C58_SEED_model (yw595/SEED), a genome-scale metabolic model of Agrobacterium fabrum str. C58: 6 reactions and 8 genes.

1. Xylitol:NAD+ 2-oxidoreductase (D-xylulose-forming), EC 1.1.1.9
   NAD + Xylitol ⇌ NADH + H+ + D-Lyxulose  (cytosol)
   Genes: peg.3933

2. ATP:D-xylulose 5-phosphotransferase, EC 2.7.1.17
   ATP + D-Lyxulose ⇌ ADP + D-Xylulose5-phosphate  (cytosol)
   Genes: peg.4233

3. D-Glucitol:NAD+ 2-oxidoreductase, EC 1.1.1.14
   NAD + Sorbitol ⇌ NADH + H+ + D-Fructose  (cytosol)
   Genes: (peg.3079) or (peg.3080)

4. D-Mannitol:NAD+ 2-oxidoreductase, EC 1.1.1.11
   NAD + D-Mannitol ⇌ NADH + H+ + D-Fructose  (cytosol)
   Genes: peg.4143

5. Ribitol:NAD+ 2-oxidoreductase, EC 1.1.1.56
   NAD + Ribitol ⇌ NADH + H+ + D-Ribulose  (cytosol)
   Genes: peg.3938

6. ATP:D-ribulose 5-phosphotransferase, EC 2.7.1.16
   ATP + D-Ribulose ⇌ ADP + D-Ribulose5-phosphate  (cytosol)
   Genes: (peg.3939) or (peg.4145)

Genes: peg.4233, peg.3933, peg.3079, peg.3080, peg.3938, peg.3939, peg.4145, peg.4143

Subsystem: Ribitol, Xylitol, Arabitol, Mannitol and Sorbitol utilization